One subsystem of AGORA2 Streptococcus salivarius SK126, a genome-scale metabolic model of Streptococcus salivarius SK126, version 2.01: 6 reactions and 12 genes.

reaction | equation | compartment | EC | gene rule | PMID
2-dehydro-3-deoxy-6-phosphogalactonate aldolase | 2-Dehydro-3-deoxy-D-galactonate 6-phosphate <=> Glyceraldehyde 3-phosphate + Pyruvate | cytosol | 4.1.2.21 | WP_002884716.1 or STRSA0001_RS03345 | -
Galactokinase | ATP + D-Galactose => ADP + D-galactopyranose 1-phosphate + H+ | cytosol | 2.7.1.6 | STRSA0001_RS06275 or WP_002885208.1 | -
Galactose-1-Phosphate Uridylyltransferase | D-galactopyranose 1-phosphate + H+ + UTP <=> Diphosphate + UDP-D-galactose(2-) | cytosol | 2.7.7.10, 2.7.7.64 | WP_002885234.1 or STRSA0001_RS06280 | -
UDPglucose 4-Epimerase | UDPglucose <=> UDP-D-galactose(2-) | cytosol | 5.1.3.2 | WP_002883504.1 or STRSA0001_RS00055 or STRSA0001_RS06285 | -
UTP-Glucose-1-Phosphate Uridylyltransferase | D-Glucose 1-phosphate + H+ + UTP <=> Diphosphate + UDPglucose | cytosol | 2.7.7.9 | STRSA0001_RS08335 or WP_002885763.1 | -
1,4-Lactone hydroxyacylhydrolase | 1,4-Lactone + H2O <=> 4-Hydroxyacid + H+ | cytosol | - | WP_002883957.1 | -

Subsystem: Galactose metabolism